One subsystem of EMBL GEMs Megamonas hypermegale DSM 1672, a genome-scale metabolic model of Megamonas hypermegale DSM 1672: 88 reactions and 74 genes.
The model file names no subsystems; reactions are grouped by the subsystem or pathway that their identifiers have in BiGG, VMH, KEGG or MetaCyc, so a group may be only a fragment of its pathway.

1. 2  hydroxymethyl phenol transport inout via proton symport
   H+ [extracellular space] + 2 Hydroxymethyl phenol [extracellular space] <-> H+ [cytosol] + 2 Hydroxymethyl phenol [cytosol]

2. 2 Phosphoglycolate transport inout via proton symport
   H+ [extracellular space] + 2-Phosphoglycolate [extracellular space] <-> 2-Phosphoglycolate [cytosol] + H+ [cytosol]

3. 5 Methylthio D ribose transport inout via proton symport
   5-Methylthio-D-ribose [extracellular space] + H+ [extracellular space] <-> 5-Methylthio-D-ribose [cytosol] + H+ [cytosol]

4. Agmatine/putrescine antiporter (periplasm)
   Putrescine [cytosol] + Agmatine [periplasm] <-> Agmatine [cytosol] + Putrescine [periplasm]
   Genes: CKV65_RS05175

5. L-alanine transport via ABC system
   ATP [cytosol] + H2O [cytosol] + L-Alanine [extracellular space] -> ADP [cytosol] + L-Alanine [cytosol] + H+ [cytosol] + Phosphate [cytosol]
   Genes: CKV65_RS01320 and CKV65_RS01315 and CKV65_RS01310 and CKV65_RS01305 and CKV65_RS01325

6. L-arabinose transport via proton symport
   L-Arabinose [extracellular space] + H+ [extracellular space] <-> L-Arabinose [cytosol] + H+ [cytosol]
   Genes: CKV65_RS09835 or CKV65_RS10380

7. Arbutin transport via PEPPyr PTS
   Phosphoenolpyruvate [cytosol] + Arbutin [extracellular space] -> Arbutin 6-phosphate [cytosol] + Pyruvate [cytosol]

8. L asparagine reversible transport via proton symport
   L-Asparagine [extracellular space] + H+ [extracellular space] <-> L-Asparagine [cytosol] + H+ [cytosol]
   Genes: WP_036254899.1

9. L aspartate reversible transport via proton symport
   L-Aspartate [extracellular space] + H+ [extracellular space] <-> L-Aspartate [cytosol] + H+ [cytosol]
   Genes: CKV65_RS03185 or WP_036254899.1

10. Cadmium transport out via ABC system, EC 3.6.3.46
   ATP [cytosol] + Cadmium [cytosol] + H2O [cytosol] -> ADP [cytosol] + H+ [cytosol] + Phosphate [cytosol] + Cadmium [extracellular space]
   Genes: CKV65_RS04205 or CKV65_RS07670

11. Oligo-cellulose (6) transport via ABC system
   ATP [cytosol] + H2O [cytosol] + Cellulose (n=6 repeating units) [extracellular space] -> ADP [cytosol] + H+ [cytosol] + Phosphate [cytosol] + Cellulose (n=6 repeating units) [cytosol]

12. Cellobiose transport via PEP:Pyr PTS
   Phosphoenolpyruvate [cytosol] + Cellobiose [extracellular space] -> Pyruvate [periplasm] + 6pgg c [cytosol]
   Genes: CKV65_RS10025

13. Chloride transport via proton antiport (2:1) (periplasm)
   H+ [cytosol] + 2 Chloride [extracellular space] <-> 2 Chloride [cytosol] + H+ [extracellular space]

14. Cobalt transport via ABC system
   ATP [cytosol] + H2O [cytosol] + Co2+ [extracellular space] -> ADP [cytosol] + Co2+ [cytosol] + H+ [cytosol] + Phosphate [cytosol]
   Genes: CKV65_RS07180 and CKV65_RS07175 and WP_051177558.1

15. D-alanine transport via proton symport
   D-Alanine [extracellular space] + H+ [extracellular space] <-> D-Alanine [cytosol] + H+ [cytosol]
   Genes: CKV65_RS04885 or CKV65_RS10440

16. Dodecanoate transport via proton symport
   Dodecanoate (n-C12:0) [periplasm] + H+ [periplasm] -> Dodecanoate (n-C12:0) [cytosol] + H+ [cytosol]

17. Dextrin transport in via proton symport
   H+ [extracellular space] + Dextrin [extracellular space] -> H+ [cytosol] + Dextrin [cytosol]

18. Dipeptide transport via ABC system  cgly
   ATP [cytosol] + H2O [cytosol] + Cys-Gly [extracellular space] -> ADP [cytosol] + Cys-Gly [cytosol] + H+ [cytosol] + Phosphate [cytosol]
   Genes: CKV65_RS02535 and CKV65_RS02545 and WP_027890866.1 and CKV65_RS02540

19. D-serine transport via proton symport
   H+ [extracellular space] + D-Serine [extracellular space] <-> H+ [cytosol] + D-Serine [cytosol]
   Genes: CKV65_RS10440

20. Iron (II) transport via ABC system
   ATP [cytosol] + H2O [cytosol] + Fe2+ [extracellular space] -> ADP [cytosol] + Fe2+ [cytosol] + H+ [cytosol] + Phosphate [cytosol]
   Genes: obgE or feoB or (feoB and CKV65_RS04235)

21. D-fructose transport via PEP:Pyr PTS
   Phosphoenolpyruvate [cytosol] + D-Fructose [extracellular space] -> D-Fructose 1-phosphate [cytosol] + Pyruvate [cytosol]
   Genes: CKV65_RS09120 or (CKV65_RS09120 and ptsP and CKV65_RS10460)

22. D-fructose transport in via proton symport (periplasm)
   D-Fructose [periplasm] + H+ [periplasm] -> D-Fructose [cytosol] + H+ [cytosol]
   Genes: CKV65_RS08705

23. Galactarate transport in via proton symport
   H+ [extracellular space] + D Galactarate [extracellular space] -> H+ [cytosol] + D Galactarate [cytosol]

24. Galactitol transport via PEP:Pyr PTS
   Phosphoenolpyruvate [cytosol] + Galactitol [extracellular space] -> Galactitol 1-phosphate [cytosol] + Pyruvate [cytosol]

25. D-glucosamine transport via PEP:Pyr PTS
   Phosphoenolpyruvate [cytosol] + D-Glucosamine [extracellular space] -> D-Glucosamine 6-phosphate [cytosol] + Pyruvate [cytosol]
   Genes: (CKV65_RS05180 and ptsP and CKV65_RS10460) or (ptsP and CKV65_RS10460 and CKV65_RS07810 and CKV65_RS07805 and manZ)

26. D gluconate transport via proton symport
   H+ [extracellular space] + D Gluconate [extracellular space] -> H+ [cytosol] + D Gluconate [cytosol]

27. D-gluconate transport via proton symport, reversible
   D-Gluconate [extracellular space] + H+ [extracellular space] <-> D-Gluconate [cytosol] + H+ [cytosol]
   Genes: CKV65_RS09865

28. D-glucose transport via PEP:Pyr PTS
   Phosphoenolpyruvate [cytosol] + D-Glucose [extracellular space] -> D-Glucose 6-phosphate [cytosol] + Pyruvate [cytosol]
   Genes: (CKV65_RS05180 and ptsP and CKV65_RS10460) or (ptsP and CKV65_RS10460 and CKV65_RS07810 and CKV65_RS07805 and manZ)

29. D-glucuronate transport via proton symport, reversible
   D-Glucuronate [extracellular space] + H+ [extracellular space] <-> D-Glucuronate [cytosol] + H+ [cytosol]

30. L-glutamine transport via ABC system, EC 3.6.3.21
   ATP [cytosol] + H2O [cytosol] + L-Glutamine [extracellular space] -> ADP [cytosol] + L-Glutamine [cytosol] + H+ [cytosol] + Phosphate [cytosol]
   Genes: (CKV65_RS06635 and CKV65_RS06640 and CKV65_RS06645) or (CKV65_RS06635 and CKV65_RS08270 and WP_027890193.1 and CKV65_RS08260)

31. L-glutamate transport via ABC system, EC 3.6.3.21
   ATP [cytosol] + H2O [cytosol] + L-Glutamate [extracellular space] -> ADP [cytosol] + L-Glutamate [cytosol] + H+ [cytosol] + Phosphate [cytosol]
   Genes: CKV65_RS06635 and WP_036254325.1

32. L glutamate transport via proton symport  reversible
   L-Glutamate [extracellular space] + H+ [extracellular space] <-> L-Glutamate [cytosol] + H+ [cytosol]
   Genes: CKV65_RS03185 or CKV65_RS00705

33. Glucan transport via ATP transporter
   ATP [cytosol] + H2O [cytosol] + Beta-1,3/1,4-glucan (Barley, n=6, Glc beta1->3,4 Glc) [extracellular space] -> ADP [cytosol] + H+ [cytosol] + Phosphate [cytosol] + Beta-1,3/1,4-glucan (Barley, n=6, Glc beta1->3,4 Glc) [cytosol]

34. Glucan transport via ATP transporter
   ATP [cytosol] + H2O [cytosol] + Beta-1,3/1,4-glucan (Barley, n=4, Glc beta1->3,4 Glc) [extracellular space] -> ADP [cytosol] + H+ [cytosol] + Phosphate [cytosol] + Beta-1,3/1,4-glucan (Barley, n=4, Glc beta1->3,4 Glc) [cytosol]

35. Na+/glutamate symport
   L-Glutamate [extracellular space] + Sodium [extracellular space] -> L-Glutamate [cytosol] + Sodium [cytosol]
   Genes: CKV65_RS03185

36. Glycerol transport via uniport (facilitated diffusion)
   Glycerol [extracellular space] -> Glycerol [cytosol]
   Genes: CKV65_RS01195

37. Hexadecanoate transport via proton symport
   H+ [periplasm] + Hexadecanoate (n-C16:0) [periplasm] -> H+ [cytosol] + Hexadecanoate (n-C16:0) [cytosol]

38. L histidine reversible transport via proton symport
   H+ [extracellular space] + L-Histidine [extracellular space] <-> H+ [cytosol] + L-Histidine [cytosol]
   Genes: CKV65_RS05175 or CKV65_RS08930

39. Ydroxyphenylacetate transport in via proton symporter
   H+ [extracellular space] + 4-Hydroxyphenylacetate [extracellular space] <-> H+ [cytosol] + 4-Hydroxyphenylacetate [cytosol]
   Genes: CKV65_RS09305

40. Hydroquinone transport inout via proton symport
   H+ [extracellular space] + Hydroquinone [extracellular space] <-> H+ [cytosol] + Hydroquinone [cytosol]

41. L-isoleucine transport via ABC system
   ATP [cytosol] + H2O [cytosol] + L-Isoleucine [extracellular space] -> ADP [cytosol] + H+ [cytosol] + L-Isoleucine [cytosol] + Phosphate [cytosol]
   Genes: CKV65_RS01320 and CKV65_RS01315 and CKV65_RS01310 and CKV65_RS01305 and CKV65_RS01325

42. L isoleucine reversible transport via proton symport
   H+ [extracellular space] + L-Isoleucine [extracellular space] <-> H+ [cytosol] + L-Isoleucine [cytosol]
   Genes: brnQ or brnQ or brnQ or (CKV65_RS06120 and azlC)

43. L-leucine transport via ABC system
   ATP [cytosol] + H2O [cytosol] + L-Leucine [extracellular space] -> ADP [cytosol] + H+ [cytosol] + L-Leucine [cytosol] + Phosphate [cytosol]
   Genes: CKV65_RS01320 and CKV65_RS01315 and CKV65_RS01310 and CKV65_RS01305 and CKV65_RS01325

44. L leucine reversible transport via proton symport
   H+ [extracellular space] + L-Leucine [extracellular space] <-> H+ [cytosol] + L-Leucine [cytosol]
   Genes: brnQ or brnQ or brnQ or (CKV65_RS06120 and azlC)

45. L-leucine transport in via sodium symport
   L-Leucine [periplasm] + Sodium [periplasm] <-> L-Leucine [cytosol] + Sodium [cytosol]
   Genes: brnQ

46. Laminoribiose transport via ABC-transporter
   ATP [cytosol] + H2O [cytosol] + Laminaribiose [extracellular space] -> ADP [cytosol] + H+ [cytosol] + Phosphate [cytosol] + Laminaribiose [cytosol]

47. L lysine transport out via proton antiport reversible
   L-Lysine [cytosol] + H+ [extracellular space] -> H+ [cytosol] + L-Lysine [extracellular space]
   Genes: CKV65_RS07535

48. Malate HNa lactate antiporter
   L-Lactate [cytosol] + Sodium [cytosol] + 2 H+ [extracellular space] + L-Malate [extracellular space] -> 2 H+ [cytosol] + L-Malate [cytosol] + L-Lactate [extracellular space] + Sodium [extracellular space]
   Genes: CKV65_RS10690

49. L malate reversible transport via proton symport
   H+ [extracellular space] + L-Malate [extracellular space] <-> H+ [cytosol] + L-Malate [cytosol]
   Genes: WP_036254899.1

50. Malate transport via diffusion (periplasm to cytosol)
   H+ [periplasm] + L-Malate [periplasm] <-> H+ [cytosol] + L-Malate [cytosol]

51. MALTHPabc
   ATP [cytosol] + H2O [cytosol] + Maltoheptaose [extracellular space] -> ADP [cytosol] + H+ [cytosol] + Maltoheptaose [cytosol] + Phosphate [cytosol]

52. Maltose transport via PEP:Pyr PTS
   Phosphoenolpyruvate [cytosol] + Maltose [extracellular space] -> Maltose 6'-phosphate [cytosol] + Pyruvate [cytosol]
   Genes: ptsP and CKV65_RS10460 and CKV65_RS04440

53. D-mannose transport via PEP:Pyr PTS
   Phosphoenolpyruvate [cytosol] + D-Mannose [extracellular space] -> D-Mannose 6-phosphate [cytosol] + Pyruvate [cytosol]
   Genes: ptsP and CKV65_RS10460 and CKV65_RS07810 and CKV65_RS07805 and manZ

54. L-methionine transport via ABC system
   ATP [cytosol] + H2O [cytosol] + L-Methionine [extracellular space] -> ADP [cytosol] + H+ [cytosol] + L-Methionine [cytosol] + Phosphate [cytosol]
   Genes: CKV65_RS05920 and CKV65_RS05925 and CKV65_RS05930

55. Magnesium transport via ABC system, EC 3.6.3.2
   ATP [cytosol] + H2O [cytosol] + Magnesium [extracellular space] -> ADP [cytosol] + H+ [cytosol] + Magnesium [cytosol] + Phosphate [cytosol]
   Genes: CKV65_RS10145

56. Mannitol transport via PEP:Pyr PTS
   Phosphoenolpyruvate [cytosol] + D-Mannitol [extracellular space] -> D-Mannitol 1-phosphate [cytosol] + Pyruvate [cytosol]
   Genes: CKV65_RS08250 and ptsP and CKV65_RS10460

57. Manganese transport in via proton symport
   H+ [extracellular space] + Mn2+ [extracellular space] -> H+ [cytosol] + Mn2+ [cytosol]
   Genes: CKV65_RS07835

58. Molybdate transport via ABC system, EC 3.6.3.29
   ATP [cytosol] + H2O [cytosol] + Molybdate [extracellular space] -> ADP [cytosol] + H+ [cytosol] + Molybdate [cytosol] + Phosphate [cytosol]
   Genes: WP_027890682.1 and modB and WP_071601717.1

59. Methanesulfonate transport via ABC system
   ATP [cytosol] + H2O [cytosol] + Methanesulfonate [extracellular space] -> ADP [cytosol] + H+ [cytosol] + Methanesulfonate [cytosol] + Phosphate [cytosol]
   Genes: CKV65_RS08615 and CKV65_RS08630 and CKV65_RS08625

60. Sodium proton antiporter (H:NA is 2)
   Sodium [cytosol] + 2 H+ [extracellular space] -> 2 H+ [cytosol] + Sodium [extracellular space]
   Genes: nhaA

61. Nitrate transport in via proton symport
   H+ [extracellular space] + Nitrate [extracellular space] -> H+ [cytosol] + Nitrate [cytosol]

62. Octadecanoate transport via proton symport
   H+ [periplasm] + Octadecanoate (n-C18:0) [periplasm] -> H+ [cytosol] + Octadecanoate (n-C18:0) [cytosol]

63. Octadecenoate transport via proton symport
   H+ [periplasm] + Octadecenoate (n-C18:1) [periplasm] -> H+ [cytosol] + Octadecenoate (n-C18:1) [cytosol]

64. L phenylalanine reversible transport via proton symport
   H+ [extracellular space] + L-Phenylalanine [extracellular space] <-> H+ [cytosol] + L-Phenylalanine [cytosol]
   Genes: CKV65_RS05175

65. Phosphate transport via ABC system, EC 3.6.3.27
   ATP [cytosol] + H2O [cytosol] + Phosphate [extracellular space] -> ADP [cytosol] + H+ [cytosol] + 2 Phosphate [cytosol]
   Genes: pstB

66. Phosphate transport in/out via three Na+ symporter
   3 Sodium [extracellular space] + Phosphate [extracellular space] -> 3 Sodium [cytosol] + Phosphate [cytosol]
   Genes: CKV65_RS04190

67. Riboflavin transport in via proton symport
   H+ [extracellular space] + Riboflavin [extracellular space] -> H+ [cytosol] + Riboflavin [cytosol]
   Genes: CKV65_RS03435

68. Sulfate transport in via proton symport
   H+ [extracellular space] + Sulfate [extracellular space] -> H+ [cytosol] + Sulfate [cytosol]
   Genes: CKV65_RS05830

69. Sucrose transport via PEP:Pyr PTS
   Phosphoenolpyruvate [cytosol] + Sucrose [extracellular space] -> Pyruvate [cytosol] + Sucrose 6-phosphate [cytosol]
   Genes: CKV65_RS10535 or (CKV65_RS10535 and ptsP and CKV65_RS10460) or (CKV65_RS05305 and ptsP and CKV65_RS10460)

70. Tartrate/succinate antiporter
   Succinate [cytosol] + L-tartrate [extracellular space] <-> L-tartrate [cytosol] + Succinate [extracellular space]
   Genes: CKV65_RS09305

71. Thymine transport inout via proton symport
   H+ [extracellular space] + Thymine [extracellular space] <-> H+ [cytosol] + Thymine [cytosol]

72. Trehalose transport via PEP:Pyr PTS, EC 2.7.1.69
   Phosphoenolpyruvate [cytosol] + Trehalose [extracellular space] -> Pyruvate [cytosol] + Alpha,alpha'-Trehalose 6-phosphate [cytosol]
   Genes: CKV65_RS10535 and ptsP and CKV65_RS10460

73. L tryptophan reversible transport via proton symport
   H+ [extracellular space] + L-Tryptophan [extracellular space] <-> H+ [cytosol] + L-Tryptophan [cytosol]
   Genes: CKV65_RS05175

74. Tetradecanoate transport via proton symport
   H+ [periplasm] + Tetradecanoate (n-C14:0) [periplasm] -> H+ [cytosol] + Tetradecanoate (n-C14:0) [cytosol]

75. Trithionate transport
   Trithionate [extracellular space] -> Trithionate [periplasm]

76. L tyrosine reversible transport via proton symport
   H+ [extracellular space] + L-Tyrosine [extracellular space] <-> H+ [cytosol] + L-Tyrosine [cytosol]
   Genes: CKV65_RS05175

77. Uracil transport in via proton symport
   H+ [extracellular space] + Uracil [extracellular space] -> H+ [cytosol] + Uracil [cytosol]
   Genes: uraA

78. Urate permease
   H+ [extracellular space] + Urate [extracellular space] <-> H+ [cytosol] + Urate [cytosol]
   Genes: CKV65_RS07975

79. L-valine transport via ABC system
   ATP [cytosol] + H2O [cytosol] + L-Valine [extracellular space] -> ADP [cytosol] + H+ [cytosol] + Phosphate [cytosol] + L-Valine [cytosol]
   Genes: CKV65_RS01320 and CKV65_RS01315 and CKV65_RS01310 and CKV65_RS01305 and CKV65_RS01325

80. L valine reversible transport via proton symport
   H+ [extracellular space] + L-Valine [extracellular space] <-> H+ [cytosol] + L-Valine [cytosol]
   Genes: brnQ or brnQ or brnQ or (CKV65_RS06120 and azlC)

81. Xanthine transport in via proton symport
   H+ [extracellular space] + Xanthine [extracellular space] -> H+ [cytosol] + Xanthine [cytosol]
   Genes: CKV65_RS07975

82. Xylotriose ABC transport
   ATP [cytosol] + H2O [cytosol] + Xylotriose [extracellular space] -> ADP [cytosol] + H+ [cytosol] + Phosphate [cytosol] + Xylotriose [cytosol]

83. Oligo-xylan ABC transport
   ATP [cytosol] + H2O [cytosol] + Xylan (4 backbone units, 1 glcur side chain) [extracellular space] -> ADP [cytosol] + H+ [cytosol] + Phosphate [cytosol] + Xylan (4 backbone units, 1 glcur side chain) [cytosol]

84. Xylobiose ABC transport
   ATP [cytosol] + H2O [cytosol] + Xylobiose [extracellular space] -> ADP [cytosol] + H+ [cytosol] + Phosphate [cytosol] + Xylobiose [cytosol]

85. D-xylose transport in via proton symport
   H+ [extracellular space] + D-Xylose [extracellular space] -> H+ [cytosol] + D-Xylose [cytosol]
   Genes: CKV65_RS10415

86. Zinc transport via ABC system, EC 3.6.3.5
   ATP [cytosol] + H2O [cytosol] + Zinc [extracellular space] -> ADP [cytosol] + H+ [cytosol] + Phosphate [cytosol] + Zinc [cytosol]

87. Copper transport via ABC system, EC 3.6.3.4
   ATP [cytosol] + H2O [cytosol] + Cu2+ [extracellular space] -> ADP [cytosol] + Cu2+ [cytosol] + H+ [cytosol] + Phosphate [cytosol]

88. Copper export via ATPase, EC 3.6.3.4
   ATP [cytosol] + Cu2+ [cytosol] + H2O [cytosol] -> ADP [cytosol] + H+ [cytosol] + Phosphate [cytosol] + Cu2+ [extracellular space]
   Genes: CKV65_RS02905

Genes: CKV65_RS05175, CKV65_RS01320, CKV65_RS01315, CKV65_RS01310, CKV65_RS01305, CKV65_RS01325, CKV65_RS09835, CKV65_RS10380, WP_036254899.1, CKV65_RS03185, CKV65_RS04205, CKV65_RS07670, CKV65_RS10025, CKV65_RS07180, CKV65_RS07175, WP_051177558.1, CKV65_RS02905, CKV65_RS04885, CKV65_RS10440, CKV65_RS02535, CKV65_RS02545, WP_027890866.1, CKV65_RS02540, obgE, feoB, CKV65_RS04235, CKV65_RS09120, ptsP, CKV65_RS10460, CKV65_RS08705, CKV65_RS05180, CKV65_RS07810, CKV65_RS07805, manZ, CKV65_RS09865, CKV65_RS06635, CKV65_RS06640, CKV65_RS06645, CKV65_RS08270, WP_027890193.1, CKV65_RS08260, WP_036254325.1, CKV65_RS00705, CKV65_RS01195, CKV65_RS08930, CKV65_RS09305, brnQ, CKV65_RS06120, azlC, CKV65_RS07535, CKV65_RS10690, CKV65_RS04440, CKV65_RS05920, CKV65_RS05925, CKV65_RS05930, CKV65_RS10145, CKV65_RS08250, CKV65_RS07835, WP_027890682.1, modB, WP_071601717.1, CKV65_RS08615, CKV65_RS08630, CKV65_RS08625, nhaA, pstB, CKV65_RS04190, CKV65_RS03435, CKV65_RS05830, CKV65_RS10535, CKV65_RS05305, uraA, CKV65_RS07975, CKV65_RS10415

Subsystem: Transport